AGORA2 Escherichia coli P0304816 14: Glycerophospholipid metabolism (part 2 of 2)
Organism: Escherichia coli P0304816 14
190 reactions and 28 genes.

98. anteisoheptadecanoyl-CDPdiacylglycerolsn-glycerol-3-phosphate 3-phosphatidyltransferase (PGSAAI17), EC 2.7.8.5
   CDP-1,2-dianteisoheptadecanoylglycerol (14-methyl-hexadecanoyl, anteiso-C17) + Glycerol 3-phosphate => CMP + H+ + Phosphatidylglycerophosphate (14-methyl-hexadecanoyl, anteiso-C17)  (cytosol)
   Genes: ECP030481614_RS14655 or ECP030481614_RS12340

99. anteisoheptadecanoyl-Phosphatidylglycerophosphate phosphohydrolase (PGPPAI17), EC 3.1.3.27
   H2O + Phosphatidylglycerophosphate (14-methyl-hexadecanoyl, anteiso-C17) => Phosphatidylglycerol (14-methyl-hexadecanoyl, anteiso-C17) + phosphate  (cytosol)
   Genes: ECP030481614_RS20235 or ECP030481614_RS15255

100. anteisoheptadecanoyl-CDPdiacylglycerol-serine O-phosphatidyltransferase (PSSAAI17), EC 2.7.8.8
   CDP-1,2-dianteisoheptadecanoylglycerol (14-methyl-hexadecanoyl, anteiso-C17) + L-serine => CMP + H+ + Phosphatidylserine (14-methyl-hexadecanoyl, anteiso-C17)  (cytosol)
   Genes: ECP030481614_RS09220

101. anteisoheptadecanoyl-phosphatidylserine decarboxylase (PSDAI17), EC 4.1.1.65
   H+ + Phosphatidylserine (14-methyl-hexadecanoyl, anteiso-C17) => CO2 + Phosphatidylethanolamine (14-methyl-hexadecanoyl, anteiso-C17)  (cytosol)
   Genes: ECP030481614_RS01530

102. isotetradecanoyl-glycerol-3-phosphate O-acyltransferase (G3PATI14), EC 2.3.1.15
   Glycerol 3-phosphate + H+ + fa1coa,Iso-C14:0 CoA Isotetradecanoyl-CoA => 1-isotetradecanoyl-sn-glycerol 3-phosphate (12-methyl-tridecanoyl, iso-C14) + CoA  (cytosol)
   Genes: ECP030481614_RS02065 or (ECP030481614_RS06690 and ECP030481614_RS16555)

103. isotetradecanoyl-1-acylglycerol-3-phosphate O-acyltransferase (ACOAAGPATI14), EC 2.3.1.51
   1-isotetradecanoyl-sn-glycerol 3-phosphate (12-methyl-tridecanoyl, iso-C14) + fa1coa,Iso-C14:0 CoA Isotetradecanoyl-CoA => CoA + H+ + 1,2-diisotetradecanoyl-sn-glycerol 3-phosphate (12-methyl-tridecanoyl, iso-C14)  (cytosol)
   Genes: ECP030481614_RS06865

104. isotetradecanoyl-phosphatidate cytidylyltransferase (DASYNI14), EC 2.7.7.41
   CTP + H+ + 1,2-diisotetradecanoyl-sn-glycerol 3-phosphate (12-methyl-tridecanoyl, iso-C14) => CDP-1,2-diisotetradecanoylglycerol (12-methyl-tridecanoyl, iso-C14) + Diphosphate  (cytosol)
   Genes: ECP030481614_RS14650 or ECP030481614_RS21550

105. isotetradecanoyl-CDPdiacylglycerolsn-glycerol-3-phosphate 3-phosphatidyltransferase (PGSAI14), EC 2.7.8.5
   CDP-1,2-diisotetradecanoylglycerol (12-methyl-tridecanoyl, iso-C14) + Glycerol 3-phosphate => CMP + H+ + Phosphatidylglycerophosphate (12-methyltridecanoyl, iso-C14)  (cytosol)
   Genes: ECP030481614_RS14655 or ECP030481614_RS12340

106. isotetradecanoyl-Phosphatidylglycerophosphate phosphohydrolase (PGPPI14), EC 3.1.3.27
   H2O + Phosphatidylglycerophosphate (12-methyltridecanoyl, iso-C14) => Phosphatidylglycerol (12-methyltridecanoyl, iso-C14) + phosphate  (cytosol)
   Genes: ECP030481614_RS20235 or ECP030481614_RS15255

107. isotetradecanoyl-CDPdiacylglycerol-serine O-phosphatidyltransferase (PSSAI14), EC 2.7.8.8
   CDP-1,2-diisotetradecanoylglycerol (12-methyl-tridecanoyl, iso-C14) + L-serine => CMP + H+ + Phosphatidylserine (12-methyl-tridecanoyl, iso-C14)  (cytosol)
   Genes: ECP030481614_RS09220

108. isotetradecanoyl-phosphatidylserine decarboxylase (PSDI14), EC 4.1.1.65
   H+ + Phosphatidylserine (12-methyl-tridecanoyl, iso-C14) => CO2 + Phosphatidylethanolamine (12-methyl-tridecanoyl, iso-C14)  (cytosol)
   Genes: ECP030481614_RS01530

109. isopentadecanoyl-glycerol-3-phosphate O-acyltransferase (G3PATI15), EC 2.3.1.15
   Glycerol 3-phosphate + H+ + fa3coa,Iso-C15:0 CoA Isopentadecanoyl-CoA => 1-isopentadecanoyl-sn-glycerol 3-phosphate (13-methyl-tetradecanoyl, iso-C15) + CoA  (cytosol)
   Genes: ECP030481614_RS02065 or (ECP030481614_RS16555 and ECP030481614_RS06690)

110. isopentadecanoyl-1-acylglycerol-3-phosphate O-acyltransferase (ACOAAGPATI15), EC 2.3.1.51
   1-isopentadecanoyl-sn-glycerol 3-phosphate (13-methyl-tetradecanoyl, iso-C15) + fa3coa,Iso-C15:0 CoA Isopentadecanoyl-CoA => CoA + H+ + 1,2-diisopentadecanoyl-sn-glycerol 3-phosphate (13-methyl-tetradecanoyl, iso-C15)  (cytosol)
   Genes: ECP030481614_RS06865

111. isopentadecanoyl-phosphatidate cytidylyltransferase (DASYNI15), EC 2.7.7.41
   CTP + H+ + 1,2-diisopentadecanoyl-sn-glycerol 3-phosphate (13-methyl-tetradecanoyl, iso-C15) => CDP-1,2-diisopentadecanoylglycerol (13-methyl-tetradecanoyl, iso-C15) + Diphosphate  (cytosol)
   Genes: ECP030481614_RS14650 or ECP030481614_RS21550

112. isopentadecanoyl-CDPdiacylglycerolsn-glycerol-3-phosphate 3-phosphatidyltransferase (PGSAI15), EC 2.7.8.5
   CDP-1,2-diisopentadecanoylglycerol (13-methyl-tetradecanoyl, iso-C15) + Glycerol 3-phosphate => CMP + H+ + Phosphatidylglycerophosphate (13-methyltetradecanoyl, iso-C15)  (cytosol)
   Genes: ECP030481614_RS12340 or ECP030481614_RS14655

113. isopentadecanoyl-Phosphatidylglycerophosphate phosphohydrolase (PGPPI15), EC 3.1.3.27
   H2O + Phosphatidylglycerophosphate (13-methyltetradecanoyl, iso-C15) => Phosphatidylglycerol (13-methyltetradecanoyl, iso-C15) + phosphate  (cytosol)
   Genes: ECP030481614_RS20235 or ECP030481614_RS15255

114. isopentadecanoyl-CDPdiacylglycerol-serine O-phosphatidyltransferase (PSSAI15), EC 2.7.8.8
   CDP-1,2-diisopentadecanoylglycerol (13-methyl-tetradecanoyl, iso-C15) + L-serine => CMP + H+ + Phosphatidylserine (13-methyl-tetradecanoyl, iso-C15)  (cytosol)
   Genes: ECP030481614_RS09220

115. isopentadecanoyl-phosphatidylserine decarboxylase (PSDI15), EC 4.1.1.65
   H+ + Phosphatidylserine (13-methyl-tetradecanoyl, iso-C15) => CO2 + Phosphatidylethanolamine (13-methyl-tetradecanoyl, iso-C15)  (cytosol)
   Genes: ECP030481614_RS01530

116. isohexadecanoyl-glycerol-3-phosphate O-acyltransferase (G3PATI16), EC 2.3.1.15
   Glycerol 3-phosphate + H+ + fa6coa,Iso-C16:0 CoA Isohexadecanoyl-CoA => 1-isohexadecanoyl-sn-glycerol 3-phosphate (14-methyl-pentadecanoyl, iso-C16) + CoA  (cytosol)
   Genes: ECP030481614_RS02065 or (ECP030481614_RS06690 and ECP030481614_RS16555)

117. isohexadecanoyl-1-acylglycerol-3-phosphate O-acyltransferase (ACOAAGPATI16), EC 2.3.1.51
   1-isohexadecanoyl-sn-glycerol 3-phosphate (14-methyl-pentadecanoyl, iso-C16) + fa6coa,Iso-C16:0 CoA Isohexadecanoyl-CoA => CoA + H+ + 1,2-diisohexadecanoyl-sn-glycerol 3-phosphate (14-methyl-pentadecanoyl, iso-C16)  (cytosol)
   Genes: ECP030481614_RS06865

118. isohexadecanoyl-phosphatidate cytidylyltransferase (DASYNI16), EC 2.7.7.41
   CTP + H+ + 1,2-diisohexadecanoyl-sn-glycerol 3-phosphate (14-methyl-pentadecanoyl, iso-C16) => CDP-1,2-diisohexadecanoylglycerol (14-methyl-pentadecanoyl, iso-C16) + Diphosphate  (cytosol)
   Genes: ECP030481614_RS21550 or ECP030481614_RS14650

119. isohexadecanoyl-CDPdiacylglycerolsn-glycerol-3-phosphate 3-phosphatidyltransferase (PGSAI16), EC 2.7.8.5
   CDP-1,2-diisohexadecanoylglycerol (14-methyl-pentadecanoyl, iso-C16) + Glycerol 3-phosphate => CMP + H+ + Phosphatidylglycerophosphate (14-methylpentadecanoyl, iso-C16)  (cytosol)
   Genes: ECP030481614_RS14655 or ECP030481614_RS12340

120. isohexadecanoyl-Phosphatidylglycerophosphate phosphohydrolase (PGPPI16), EC 3.1.3.27
   H2O + Phosphatidylglycerophosphate (14-methylpentadecanoyl, iso-C16) => Phosphatidylglycerol (14-methylpentadecanoyl, iso-C16) + phosphate  (cytosol)
   Genes: ECP030481614_RS20235 or ECP030481614_RS15255

121. isohexadecanoyl-CDPdiacylglycerol-serine O-phosphatidyltransferase (PSSAI16), EC 2.7.8.8
   CDP-1,2-diisohexadecanoylglycerol (14-methyl-pentadecanoyl, iso-C16) + L-serine => CMP + H+ + Phosphatidylserine (14-methyl-pentadecanoyl, iso-C16)  (cytosol)
   Genes: ECP030481614_RS09220

122. isohexadecanoyl-phosphatidylserine decarboxylase (PSDI16), EC 4.1.1.65
   H+ + Phosphatidylserine (14-methyl-pentadecanoyl, iso-C16) => CO2 + Phosphatidylethanolamine (14-methyl-pentadecanoyl, iso-C16)  (cytosol)
   Genes: ECP030481614_RS01530

123. isoheptadecanoyl-glycerol-3-phosphate O-acyltransferase (G3PATI17), EC 2.3.1.15
   Glycerol 3-phosphate + fa11coa, Iso-C17:0 CoA Isoheptadecanoyl-CoA => 1-isoheptadecanoyl-sn-glycerol 3-phosphate (15-methyl-hexadecanoyl, iso-C17) + CoA  (cytosol)
   Genes: ECP030481614_RS02065 or (ECP030481614_RS16555 and ECP030481614_RS06690)

124. isoheptadecanoyl-1-acylglycerol-3-phosphate O-acyltransferase (ACOAAGPATI17), EC 2.3.1.51
   1-isoheptadecanoyl-sn-glycerol 3-phosphate (15-methyl-hexadecanoyl, iso-C17) + fa11coa, Iso-C17:0 CoA Isoheptadecanoyl-CoA => CoA + 1,2-diisoheptadecanoyl-sn-glycerol 3-phosphate (15-methyl-hexadecanoyl, iso-C17)  (cytosol)
   Genes: ECP030481614_RS06865

125. isoheptadecanoyl-phosphatidate cytidylyltransferase (DASYNI17), EC 2.7.7.41
   CTP + H+ + 1,2-diisoheptadecanoyl-sn-glycerol 3-phosphate (15-methyl-hexadecanoyl, iso-C17) => CDP-1,2-diisoheptadecanoylglycerol (15-methyl-hexadecanoyl, iso-C17) + Diphosphate  (cytosol)
   Genes: ECP030481614_RS21550 or ECP030481614_RS14650

126. isoheptadecanoyl-CDPdiacylglycerolsn-glycerol-3-phosphate 3-phosphatidyltransferase (PGSAI17), EC 2.7.8.5
   CDP-1,2-diisoheptadecanoylglycerol (15-methyl-hexadecanoyl, iso-C17) + Glycerol 3-phosphate => CMP + H+ + Phosphatidylglycerophosphate (15-methyl-hexadecanoyl, iso-C17)  (cytosol)
   Genes: ECP030481614_RS12340 or ECP030481614_RS14655

127. isoheptadecanoyl-Phosphatidylglycerophosphate phosphohydrolase (PGPPI17), EC 3.1.3.27
   H2O + Phosphatidylglycerophosphate (15-methyl-hexadecanoyl, iso-C17) => Phosphatidylglycerol (15-methyl-hexadecanoyl, iso-C17) + phosphate  (cytosol)
   Genes: ECP030481614_RS20235 or ECP030481614_RS15255

128. isoheptadecanoyl-CDPdiacylglycerol-serine O-phosphatidyltransferase (PSSAI17), EC 2.7.8.8
   CDP-1,2-diisoheptadecanoylglycerol (15-methyl-hexadecanoyl, iso-C17) + L-serine => CMP + H+ + Phosphatidylserine (15-methyl-hexadecanoyl, iso-C17)  (cytosol)
   Genes: ECP030481614_RS09220

129. isoheptadecanoyl-phosphatidylserine decarboxylase (PSDI17), EC 4.1.1.65
   H+ + Phosphatidylserine (15-methyl-hexadecanoyl, iso-C17) => CO2 + Phosphatidylethanolamine (15-methyl-hexadecanoyl, iso-C17)  (cytosol)
   Genes: ECP030481614_RS01530

130. Glycerol-3-Phosphate Dehydrogenase (NAD) (G3PD1), EC 1.1.1.94
   Glycerol 3-phosphate + NAD+ <=> Dihydroxyacetone phosphate + H+ + NADH  (cytosol)
   Genes: ECP030481614_RS04240

131. Alkaline Phosphatase (ALKP), EC 3.1.3.1
   Dihydroxyacetone phosphate + H2O => glycerone + phosphate  (cytosol)
   Genes: ECP030481614_RS20395

132. glycerol-3-phosphate dehydrogenase (NADP) (G3PD2), EC 1.1.1.94
   Glycerol 3-phosphate + NADP+ => Dihydroxyacetone phosphate + H+ + NADPH  (cytosol)
   Genes: ECP030481614_RS04240

133. glycerol-3-phosphate dehydrogenase (ubiquinone-8) (G3PD5), EC 1.1.99.5
   Glycerol 3-phosphate + Ubiquinone-8 => Dihydroxyacetone phosphate + Ubiquinol-8  (cytosol)
   Genes: ECP030481614_RS05175 or (ECP030481614_RS10815 and ECP030481614_RS10810)

134. glycerol-3-phosphate dehydrogenase (menaquinone-8) (G3PD6), EC 1.1.99.5
   Glycerol 3-phosphate + Menaquinone 8 => Dihydroxyacetone phosphate + Menaquinol 8  (cytosol)
   Genes: ECP030481614_RS05175 or (ECP030481614_RS10810 and ECP030481614_RS10815)

135. glycerol-3-phosphate dehydrogenase (demethylmenaquinone-8) (G3PD7), EC 1.1.99.5
   2-Demethylmenaquinone 8 + Glycerol 3-phosphate => 2-Demethylmenaquinol 8 + Dihydroxyacetone phosphate  (cytosol)
   Genes: ECP030481614_RS05175 or (ECP030481614_RS10810 and ECP030481614_RS10815)

136. glycerol 3 phosphate dehydrogenase FAD irreversible (G3PD8i)
   FAD + Glycerol 3-phosphate => Dihydroxyacetone phosphate + FADH2  (cytosol)
   Genes: ECP030481614_RS10810 or ECP030481614_RS05175 or ECP030481614_RS10815

137. Phosphatidylserine syntase (n-C14:0) (PSSA140), EC 2.7.8.8
   CDP-1,2-ditetradecanoylglycerol + L-serine => CMP + H+ + phosphatidylserine (ditetradecanoyl, n-C14:0)  (cytosol)
   Genes: ECP030481614_RS09220

138. Phosphatidylserine decarboxylase (n-C14:0) (PSD140), EC 4.1.1.65
   H+ + phosphatidylserine (ditetradecanoyl, n-C14:0) => CO2 + phosphatidylethanolamine (ditetradecanoyl, n-C14:0)  (cytosol)
   Genes: ECP030481614_RS01530

139. 6-carboxyhexanoate-CoA ligase (CHCOAL), EC 6.2.1.14
   ATP + CoA + Pimelate => AMP + Pimeloyl-CoA + Diphosphate  (cytosol)

140. diacylglycerol kinase (n-C12:0) (DAGK120), EC 2.7.1.107
   1,2-Diacyl-sn-glycerol (didodecanoyl, n-C12:0) + ATP => ADP + H+ + 1,2-didodecanoyl-sn-glycerol 3-phosphate  (cytosol)
   Genes: ECP030481614_RS02060

141. diacylglycerol kinase (n-C14:0) (DAGK140), EC 2.7.1.107
   1,2-Diacyl-sn-glycerol (ditetradecanoyl, n-C14:0) + ATP => ADP + H+ + 1,2-ditetradecanoyl-sn-glycerol 3-phosphate  (cytosol)
   Genes: ECP030481614_RS02060

142. diacylglycerol kinase (n-C14:1) (DAGK141), EC 2.7.1.107
   1,2-Diacyl-sn-glycerol (ditetradec-7-enoyl, n-C14:1) + ATP => ADP + H+ + 1,2-ditetradec-7-enoyl-sn-glycerol 3-phosphate  (cytosol)
   Genes: ECP030481614_RS02060

143. diacylglycerol kinase (n-C16:0) (DAGK160), EC 2.7.1.107
   1,2-Diacyl-sn-glycerol (dihexadecanoyl, n-C16:0) + ATP => ADP + H+ + 1,2-dihexadecanoyl-sn-glycerol 3-phosphate  (cytosol)
   Genes: ECP030481614_RS02060

144. diacylglycerol kinase (n-C16:1) (DAGK161), EC 2.7.1.107
   1,2-Diacyl-sn-glycerol (dihexadec-9-enoyl, n-C16:1) + ATP => ADP + H+ + 1,2-dihexadec-9-enoyl-sn-glycerol 3-phosphate  (cytosol)
   Genes: ECP030481614_RS02060

145. diacylglycerol kinase (n-C18:0) (DAGK180), EC 2.7.1.107
   1,2-Diacyl-sn-glycerol (dioctadecanoyl, n-C18:0) + ATP => ADP + H+ + 1,2-dioctadecanoyl-sn-glycerol 3-phosphate  (cytosol)
   Genes: ECP030481614_RS02060

146. diacylglycerol kinase (n-C18:1) (DAGK181), EC 2.7.1.107
   1,2-Diacyl-sn-glycerol (dioctadec-11-enoyl, n-C18:1) + ATP => ADP + H+ + 1,2-dioctadec-11-enoyl-sn-glycerol 3-phosphate  (cytosol)
   Genes: ECP030481614_RS02060

147. Glycerophosphodiester Phosphodiesterase (Glycerophosphocholine) (GPDDA1), EC 3.1.4.2, 3.1.4.46
   sn-Glycero-3-phosphocholine + H2O => Choline + Glycerol 3-phosphate + H+  (cytosol)
   Genes: ECP030481614_RS05070 or ECP030481614_RS10825

148. anteisoheptadecanoyl-Diacylglycerol kinase (IAHDGK), EC 2.7.1.107
   1,2-Dianteisoheptadecanoyl-sn-glycerol + ATP => ADP + H+ + 1,2-dianteisoheptadecanoyl-sn-glycerol 3-phosphate (14-methyl-hexadecanoyl, anteiso-C17)  (cytosol)
   Genes: ECP030481614_RS02060

149. anteisopentadecanoyl-Diacylglycerol kinase (IAPDGK), EC 2.7.1.107
   1,2-Dianteisopentadecanoyl-sn-glycerol + ATP => ADP + H+ + 1,2-dianteisopentadecanoyl-sn-glycerol 3-phosphate (12-methyl-tetradecanoyl, anteiso-C15)  (cytosol)
   Genes: ECP030481614_RS02060

150. isoheptadecanoyl-Diacylglycerol kinase (IHDGK), EC 2.7.1.107
   1,2-Diisoheptadecanoyl-sn-glycerol + ATP => ADP + H+ + 1,2-diisoheptadecanoyl-sn-glycerol 3-phosphate (15-methyl-hexadecanoyl, iso-C17)  (cytosol)
   Genes: ECP030481614_RS02060

151. isohexadecanoyl-Diacylglycerol kinase (IHXDGK), EC 2.7.1.107
   1,2-Diisohexadecanoyl-sn-glycerol + ATP => ADP + H+ + 1,2-diisohexadecanoyl-sn-glycerol 3-phosphate (14-methyl-pentadecanoyl, iso-C16)  (cytosol)
   Genes: ECP030481614_RS02060

152. isopentadecanoyl-Diacylglycerol kinase (IPDGK), EC 2.7.1.107
   1,2-Diisopentadecanoyl-sn-glycerol + ATP => ADP + H+ + 1,2-diisopentadecanoyl-sn-glycerol 3-phosphate (13-methyl-tetradecanoyl, iso-C15)  (cytosol)
   Genes: ECP030481614_RS02060

153. isotetradecanoyl-Diacylglycerol kinase (ITDGK), EC 2.7.1.107
   1,2-Diisotetradecanoyl-sn-glycerol + ATP => ADP + H+ + 1,2-diisotetradecanoyl-sn-glycerol 3-phosphate (12-methyl-tridecanoyl, iso-C14)  (cytosol)
   Genes: ECP030481614_RS02060

154. Lysophospholipase L1 (2-acylglycerophosphoethanolamine, n-C12:0) (LPLIPAL1E120), EC 3.1.1.5
   1-Acyl-sn-glycero-3-phosphoethanolamine (n-C12:0) + H2O => laurate + sn-Glycero-3-phosphoethanolamine + H+  (cytosol)
   Genes: ECP030481614_RS03180

155. Glycerophosphodiester phosphodiesterase (Glycerophosphoethanolamine) (GPDDA2), EC 3.1.4.46
   sn-Glycero-3-phosphoethanolamine + H2O => Ethanolamine + Glycerol 3-phosphate + H+  (cytosol)
   Genes: ECP030481614_RS05070 or ECP030481614_RS10825

156. Lysophospholipase L1 (2-acylglycerophosphoethanolamine, n-C14:0) (LPLIPAL1E140), EC 3.1.1.5
   1-Acyl-sn-glycero-3-phosphoethanolamine (n-C14:0) + H2O => sn-Glycero-3-phosphoethanolamine + H+ + tetradecanoate (n-C14:0)  (cytosol)
   Genes: ECP030481614_RS03180

157. Lysophospholipase L1 (2-acylglycerophosphoethanolamine, n-C14:1) (LPLIPAL1E141), EC 3.1.1.5
   1-Acyl-sn-glycero-3-phosphoethanolamine (n-C14:1) + H2O => sn-Glycero-3-phosphoethanolamine + H+ + tetradecenoate (n-C14:1)  (cytosol)
   Genes: ECP030481614_RS03180

158. Lysophospholipase L1 (2-acylglycerophosphoethanolamine, n-C16:0) (LPLIPAL1E160), EC 3.1.1.5
   1-Acyl-sn-glycero-3-phosphoethanolamine (n-C16:0) + H2O => sn-Glycero-3-phosphoethanolamine + H+ + Hexadecanoate (n-C16:0)  (cytosol)
   Genes: ECP030481614_RS03180

159. Lysophospholipase L1 (2-acylglycerophosphoethanolamine, n-C16:1) (LPLIPAL1E161), EC 3.1.1.5
   1-Acyl-sn-glycero-3-phosphoethanolamine (n-C16:1) + H2O => sn-Glycero-3-phosphoethanolamine + H+ + Hexadecenoate (n-C16:1)  (cytosol)
   Genes: ECP030481614_RS03180

160. Lysophospholipase L1 (2-acylglycerophosphoethanolamine, n-C18:0) (LPLIPAL1E180), EC 3.1.1.5
   1-Acyl-sn-glycero-3-phosphoethanolamine (n-C18:0) + H2O => sn-Glycero-3-phosphoethanolamine + H+ + octadecanoate (n-C18:0)  (cytosol)
   Genes: ECP030481614_RS03180

161. Lysophospholipase L1 (2-acylglycerophosphoethanolamine, n-C18:1) (LPLIPAL1E181), EC 3.1.1.5
   1-Acyl-sn-glycero-3-phosphoethanolamine (n-C18:1) + H2O => sn-Glycero-3-phosphoethanolamine + H+ + octadecenoate (n-C18:1)  (cytosol)
   Genes: ECP030481614_RS03180

162. Lysophospholipase L1 (2-acylglycerophosphoglycerol, n-C12:0) (LPLIPAL1G120), EC 3.1.1.5
   1-Acyl-sn-glycero-3-phosphoglycerol (n-C12:0) + H2O => laurate + Glycerophosphoglycerol + H+  (cytosol)
   Genes: ECP030481614_RS03180

163. Glycerophosphodiester phosphodiesterase (Glycerophosphoglycerol) (GPDDA4), EC 3.1.4.46
   Glycerophosphoglycerol + H2O => Glycerol 3-phosphate + Glycerol + H+  (cytosol)
   Genes: ECP030481614_RS05070 or ECP030481614_RS10825

164. Lysophospholipase L1 (2-acylglycerophosphoglycerol, n-C14:0) (LPLIPAL1G140), EC 3.1.1.5
   1-Acyl-sn-glycero-3-phosphoglycerol (n-C14:0) + H2O => Glycerophosphoglycerol + H+ + tetradecanoate (n-C14:0)  (cytosol)
   Genes: ECP030481614_RS03180

165. Lysophospholipase L1 (2-acylglycerophosphoglycerol, n-C14:1) (LPLIPAL1G141), EC 3.1.1.5
   1-Acyl-sn-glycero-3-phosphoglycerol (n-C14:1) + H2O => Glycerophosphoglycerol + H+ + tetradecenoate (n-C14:1)  (cytosol)
   Genes: ECP030481614_RS03180

166. Lysophospholipase L1 (2-acylglycerophosphoglycerol, n-C16:0) (LPLIPAL1G160), EC 3.1.1.5
   1-Acyl-sn-glycero-3-phosphoglycerol (n-C16:0) + H2O => Glycerophosphoglycerol + H+ + Hexadecanoate (n-C16:0)  (cytosol)
   Genes: ECP030481614_RS03180

167. Lysophospholipase L1 (2-acylglycerophosphoglycerol, n-C16:1) (LPLIPAL1G161), EC 3.1.1.5
   1-Acyl-sn-glycero-3-phosphoglycerol (n-C16:1) + H2O => Glycerophosphoglycerol + H+ + Hexadecenoate (n-C16:1)  (cytosol)
   Genes: ECP030481614_RS03180

168. Lysophospholipase L1 (2-acylglycerophosphoglycerol, n-C18:0) (LPLIPAL1G180), EC 3.1.1.5
   1-Acyl-sn-glycero-3-phosphoglycerol (n-C18:0) + H2O => Glycerophosphoglycerol + H+ + octadecanoate (n-C18:0)  (cytosol)
   Genes: ECP030481614_RS03180

169. Lysophospholipase L1 (2-acylglycerophosphoglycerol, n-C18:1) (LPLIPAL1G181), EC 3.1.1.5
   1-Acyl-sn-glycero-3-phosphoglycerol (n-C18:1) + H2O => Glycerophosphoglycerol + H+ + octadecenoate (n-C18:1)  (cytosol)
   Genes: ECP030481614_RS03180

170. Lysophospholipase L2 (2-acylglycerophosphotidate, n-C12:0) (LPLIPAL2A120), EC 3.1.1.5
   2-dodecanoyl-sn-glycerol 3-phosphate + H2O => laurate + Glycerol 3-phosphate + 2 H+  (cytosol)
   Genes: ECP030481614_RS03180

171. Lysophospholipase L2 (2-acylglycerophosphotidate, n-C14:0) (LPLIPAL2A140), EC 3.1.1.5
   2-tetradecanoyl-sn-glycerol 3-phosphate + H2O => Glycerol 3-phosphate + 2 H+ + tetradecanoate (n-C14:0)  (cytosol)
   Genes: ECP030481614_RS03180

172. Lysophospholipase L2 (2-acylglycerophosphotidate, n-C14:1) (LPLIPAL2A141), EC 3.1.1.5
   2-tetradec-7-enoyl-sn-glycerol 3-phosphate + H2O => Glycerol 3-phosphate + 2 H+ + tetradecenoate (n-C14:1)  (cytosol)
   Genes: ECP030481614_RS03180

173. Lysophospholipase L2 (2-acylglycerophosphotidate, n-C16:0) (LPLIPAL2A160), EC 3.1.1.5
   2-hexadecanoyl-sn-glycerol 3-phosphate + H2O => Glycerol 3-phosphate + 2 H+ + Hexadecanoate (n-C16:0)  (cytosol)
   Genes: ECP030481614_RS03180

174. Lysophospholipase L2 (2-acylglycerophosphotidate, n-C16:1) (LPLIPAL2A161), EC 3.1.1.5
   2-hexadec-9-enoyl-sn-glycerol 3-phosphate + H2O => Glycerol 3-phosphate + 2 H+ + Hexadecenoate (n-C16:1)  (cytosol)
   Genes: ECP030481614_RS03180

175. Lysophospholipase L2 (2-acylglycerophosphotidate, n-C18:0) (LPLIPAL2A180), EC 3.1.1.5
   2-octadecanoyl-sn-glycerol 3-phosphate + H2O => Glycerol 3-phosphate + 2 H+ + octadecanoate (n-C18:0)  (cytosol)
   Genes: ECP030481614_RS03180

176. Lysophospholipase L2 (2-acylglycerophosphotidate, n-C18:1) (LPLIPAL2A181), EC 3.1.1.5
   2-octadec-11-enoyl-sn-glycerol 3-phosphate + H2O => Glycerol 3-phosphate + 2 H+ + octadecenoate (n-C18:1)  (cytosol)
   Genes: ECP030481614_RS03180

177. Lysophospholipase L2 (2-acylglycerophosphoethanolamine, n-C12:0) (LPLIPAL2E120), EC 3.1.1.5
   2-Acyl-sn-glycero-3-phosphoethanolamine (n-C12:0) + H2O => laurate + sn-Glycero-3-phosphoethanolamine + H+  (cytosol)
   Genes: ECP030481614_RS03180

178. Lysophospholipase L2 (2-acylglycerophosphoethanolamine, n-C14:0) (LPLIPAL2E140), EC 3.1.1.5
   2-Acyl-sn-glycero-3-phosphoethanolamine (n-C14:0) + H2O => sn-Glycero-3-phosphoethanolamine + H+ + tetradecanoate (n-C14:0)  (cytosol)
   Genes: ECP030481614_RS03180

179. Lysophospholipase L2 (2-acylglycerophosphoethanolamine, n-C14:1) (LPLIPAL2E141), EC 3.1.1.5
   2-Acyl-sn-glycero-3-phosphoethanolamine (n-C14:1) + H2O => sn-Glycero-3-phosphoethanolamine + H+ + tetradecenoate (n-C14:1)  (cytosol)
   Genes: ECP030481614_RS03180

180. Lysophospholipase L2 (2-acylglycerophosphoethanolamine, n-C16:0) (LPLIPAL2E160), EC 3.1.1.5
   2-Acyl-sn-glycero-3-phosphoethanolamine (n-C16:0) + H2O => sn-Glycero-3-phosphoethanolamine + H+ + Hexadecanoate (n-C16:0)  (cytosol)
   Genes: ECP030481614_RS03180

181. Lysophospholipase L2 (2-acylglycerophosphoethanolamine, n-C16:1) (LPLIPAL2E161), EC 3.1.1.5
   2-Acyl-sn-glycero-3-phosphoethanolamine (n-C16:1) + H2O => sn-Glycero-3-phosphoethanolamine + H+ + Hexadecenoate (n-C16:1)  (cytosol)
   Genes: ECP030481614_RS03180

182. Lysophospholipase L2 (2-acylglycerophosphoethanolamine, n-C18:0) (LPLIPAL2E180), EC 3.1.1.5
   2-Acyl-sn-glycero-3-phosphoethanolamine (n-C18:0) + H2O => sn-Glycero-3-phosphoethanolamine + H+ + octadecanoate (n-C18:0)  (cytosol)
   Genes: ECP030481614_RS03180

183. Lysophospholipase L2 (2-acylglycerophosphoethanolamine, n-C18:1) (LPLIPAL2E181), EC 3.1.1.5
   2-Acyl-sn-glycero-3-phosphoethanolamine (n-C18:1) + H2O => sn-Glycero-3-phosphoethanolamine + H+ + octadecenoate (n-C18:1)  (cytosol)
   Genes: ECP030481614_RS03180

184. Lysophospholipase L2 (2-acylglycerophosphoglycerol, n-C12:0) (LPLIPAL2G120), EC 3.1.1.5
   2-Acyl-sn-glycero-3-phosphoglycerol (n-C12:0) + H2O => laurate + Glycerophosphoglycerol + H+  (cytosol)
   Genes: ECP030481614_RS03180

185. Lysophospholipase L2 (2-acylglycerophosphoglycerol, n-C14:0) (LPLIPAL2G140), EC 3.1.1.5
   2-Acyl-sn-glycero-3-phosphoglycerol (n-C14:0) + H2O => Glycerophosphoglycerol + H+ + tetradecanoate (n-C14:0)  (cytosol)
   Genes: ECP030481614_RS03180

186. Lysophospholipase L2 (2-acylglycerophosphoglycerol, n-C14:1) (LPLIPAL2G141), EC 3.1.1.5
   2-Acyl-sn-glycero-3-phosphoglycerol (n-C14:1) + H2O => Glycerophosphoglycerol + H+ + tetradecenoate (n-C14:1)  (cytosol)
   Genes: ECP030481614_RS03180

187. Lysophospholipase L2 (2-acylglycerophosphoglycerol, n-C16:0) (LPLIPAL2G160), EC 3.1.1.5
   2-Acyl-sn-glycero-3-phosphoglycerol (n-C16:0) + H2O => Glycerophosphoglycerol + H+ + Hexadecanoate (n-C16:0)  (cytosol)
   Genes: ECP030481614_RS03180

188. Lysophospholipase L2 (2-acylglycerophosphoglycerol, n-C16:1) (LPLIPAL2G161), EC 3.1.1.5
   2-Acyl-sn-glycero-3-phosphoglycerol (n-C16:1) + H2O => Glycerophosphoglycerol + H+ + Hexadecenoate (n-C16:1)  (cytosol)
   Genes: ECP030481614_RS03180

189. Lysophospholipase L2 (2-acylglycerophosphoglycerol, n-C18:0) (LPLIPAL2G180), EC 3.1.1.5
   2-Acyl-sn-glycero-3-phosphoglycerol (n-C18:0) + H2O => Glycerophosphoglycerol + H+ + octadecanoate (n-C18:0)  (cytosol)
   Genes: ECP030481614_RS03180

190. Lysophospholipase L2 (2-acylglycerophosphoglycerol, n-C18:1) (LPLIPAL2G181), EC 3.1.1.5
   2-Acyl-sn-glycero-3-phosphoglycerol (n-C18:1) + H2O => Glycerophosphoglycerol + H+ + octadecenoate (n-C18:1)  (cytosol)
   Genes: ECP030481614_RS03180